1393034.3 (emmamglass/ProbioticsAndWomensHealth): Propanoate metabolism
Organism: Atopobium deltae
4 reactions and 6 genes.
The model file names no subsystems; reactions are grouped by the subsystem or pathway that their identifiers have in BiGG, VMH, KEGG or MetaCyc, so a group may be only a fragment of its pathway.
Identifiers like ols:Olsu_0816 are KEGG genes, often of other species, which seem to stand in for this genome's matching genes.

1. ATP:propanoate phosphotransferase (rxn28091_c), EC 2.7.2.1, 2.7.2.15
   Propionate + ATP ⇌ Propionyl phosphate + ADP  (cytosol)
   Genes: ols:Olsu_0816 or achr:C2U31_11105

2. PTAALT-RXN (rxn28107_c), EC 2.3.1.-, 2.3.1.222, 2.3.1.8
   Phosphate + Propionyl-CoA ⇌ CoA + Propionyl phosphate  (cytosol)
   Genes: caer:CSV91_01420

3. 2-Hydroxybutyrate:NAD+ oxidoreductase (rxn00741_c), EC 1.1.1.27
   2-Hydroxybutyrate + NAD ⇌ NADH + H+ + 2-Oxobutyrate  (cytosol)
   Genes: apv:Apar_0054

4. 2-Oxobutanoate formate lyase (rxn35425_c), EC 2.3.1.-, 2.3.1.54
   2-Oxobutyrate + CoA ⇌ Propionyl-CoA + Formate  (cytosol)
   Genes: apv:Apar_0656 or apv:Apar_0655

Genes: apv:Apar_0656, apv:Apar_0655, ols:Olsu_0816, achr:C2U31_11105, apv:Apar_0054, caer:CSV91_01420